Aminobenzoate degradation in Escherichia coli KTE61
Subsystem of AGORA2 Escherichia coli KTE61, a genome-scale metabolic model of Escherichia coli KTE61, version 2.01. It holds 6 reactions and 7 genes.

reaction | equation | compartment | EC | gene rule | PMID
4HBZCL: 4 hydroxybenzoate carboxy lyase phenol forming | 4-hydroxybenzoate + proton ⇌ Carbon dioxide + Phenol | cytosol | - | A1SU_RS00630 | -
4NTPPH2: 4-Nitrophenyl phosphate phosphohydrolase | 4-nitrophenyl phosphate(2-) + Water → proton + hydrogenphosphate + 4-Hydroxynitrobenzene, p-Nitrophenol | cytosol | 3.1.3.1, 3.1.3.2, 3.1.3.41 | WP_000814403.1 or A1SU_RS20315 | -
AAT: ATP:anthranilate N-adenylyltransferase | anthranilate + ATP ⇌ N-Adenylylanthranilate + Diphosphate | cytosol | - | A1SU_RS21435 | -
ABZOOR: 4-aminobenzoate,NADPH:oxygen oxidoreductase (1-hydroxylating, decarboxylating) | 4-Aminobenzoate + 2 proton + Nicotinamide adenine dinucleotide phosphate - reduced + O2 → 4-Aminophenol + Carbon dioxide + Water + Nicotinamide adenine dinucleotide phosphate | cytosol | - | WP_001175460.1 or A1SU_RS22505 | -
ABZOR: 4-aminobenzoate,NADH:oxygen oxidoreductase (1-hydroxylating, decarboxylating) | 4-Aminobenzoate + 2 proton + Nicotinamide adenine dinucleotide - reduced + O2 → 4-Aminophenol + Carbon dioxide + Water + Nicotinamide adenine dinucleotide | cytosol | - | A1SU_RS22505 or WP_001175460.1 | -
BZAMAH: Acylamide aminohydrolase | Benzamide + Water → benzoate + Ammonium | cytosol | 3.5.1.4 | A1SU_RS21115 | -